One subsystem of Bacteroides_36 (cgj-tang/MAMBO_MCMC_run), a genome-scale metabolic model of an organism or community that the file does not name: 6 reactions and 7 genes.
The model file names no subsystems; reactions are grouped by the subsystem or pathway that their identifiers have in BiGG, VMH, KEGG or MetaCyc, so a group may be only a fragment of its pathway.

1. 1-Deoxy-D-xylulose-5-phosphate pyruvate-lyase (carboxylating), EC 2.2.1.7
   Pyruvate + H+ + Glyceraldehyde3-phosphate -> CO2 + 1-deoxy-D-xylulose5-phosphate  (cytosol_0)
   Genes: kb|g.1754.peg.488

2. ATP:4-amino-5-hydroxymethyl-2-methylpyrimidine 5-phosphotransferase, EC 2.7.1.49
   ATP + Toxopyrimidine <-> ADP + 4-Amino-5-phosphomethyl-2-methylpyrimidine  (cytosol_0)
   Genes: (kb|g.1754.peg.22) or (kb|g.1754.peg.1739)

3. ATP:4-amino-2-methyl-5-phosphomethylpyrimidine phosphotransferase, EC 2.7.4.7
   ATP + 4-Amino-5-phosphomethyl-2-methylpyrimidine <-> ADP + 4-Amino-2-methyl-5-diphosphomethylpyrimidine  (cytosol_0)
   Genes: (kb|g.1754.peg.22) or (kb|g.1754.peg.1739)

4. 2-Methyl-4-amino-5-hydroxymethylpyrimidine-diphosphate:4-methyl-5-, EC 2.5.1.3
   H+ + 4-Methyl-5--2-phosphoethyl-thiazole + 4-Amino-2-methyl-5-diphosphomethylpyrimidine <-> PPi + Thiamine phosphate  (cytosol_0)
   Genes: (kb|g.1754.peg.2921) or (kb|g.1754.peg.2552)

5. ATP:thiamin-phosphate phosphotransferase, EC 2.7.4.16
   ATP + Thiamine phosphate <-> ADP + TPP  (cytosol_0)
   Genes: kb|g.1754.peg.365

6. ATP:thiamin pyrophosphotransferase, EC 2.7.6.2
   ATP + Thiamin <-> AMP + TPP  (cytosol_0)
   Genes: kb|g.1754.peg.2224

Subsystem: Thiamine metabolism